One subsystem of PR_BF_Cellulose (itsamit/BovineGut), a genome-scale metabolic model of an organism or community that the file does not name: 4 reactions and 4 genes.
The model file names no subsystems; reactions are grouped by the subsystem or pathway that their identifiers have in BiGG, VMH, KEGG or MetaCyc, so a group may be only a fragment of its pathway.

reaction | equation | compartment | EC | gene rule | PMID
Acetyl-CoA:acetyl-CoA C-acetyltransferase | 2 Acetyl-CoA ⇌ Acetoacetyl-CoA + CoA | c0bf | 2.3.1.9 | fig|6666666.1032887.peg.3546 or fig|6666666.1032887.peg.4103 or fig|6666666.1032887.peg.3546 or fig|6666666.1032887.peg.4103 | -
primary_alcohol:NAD+ oxidoreductase | 1-Alcohol + NAD ⇌ RCHO + NADH + H+ | c0bf | 1.1.1.1, 1.1.1.71 | fig|6666666.1032887.peg.578 or fig|6666666.1032887.peg.3597 | -
(S)-3-Hydroxybutanoyl-CoA hydro-lyase | (S)-3-Hydroxybutyryl-CoA ⇌ H2O + Crotonyl-CoA | c0bf | 4.2.1.-, 4.2.1.17, 4.2.1.55 | - | -
Butanoyl-CoA:oxygen 2-oxidoreductase | FAD + Butyryl-CoA → Crotonyl-CoA + FADH2 | c0bf | 1.3.3.6, 1.3.8.1, 1.3.99.- | - | - Closed in the default model.

Subsystem: Fatty Acid Degradation